Vitamin B6 metabolism in Saccharomyces cerevisiae
Subsystem of Saccharomyces cerevisiae-O-971.6200882588859 (SandraCastilloPriego/CarveFungi), a genome-scale metabolic model of Saccharomyces cerevisiae. It holds 9 reactions and 9 genes.
The model file names no subsystems; reactions are grouped by the subsystem or pathway that their identifiers have in BiGG, VMH, KEGG or MetaCyc, so a group may be only a fragment of its pathway.

- NADP(3-) + pyridoxine -> H+ + NADPH(4-) + pyridoxal in the cytosol. Pyridoxine:NADP+ 4-oxidoreductase (1.1.1.65), encoded by NP_015452.1.
- ATP(4-) + pyridoxal -> ADP(3-) + H+ + pyridoxal 5'-phosphate(2-) in the cytosol. ATP:pyridoxal 5'-phosphotransferase (2.7.1.35), encoded by NP_010885.1 or NP_014424.1.
- D-glyceraldehyde 3-phosphate(2-) + L-glutamine zwitterion + aldehydo-D-ribose 5-phosphate(2-) <-> L-glutamate + 3 H2O + H+ + phosphate + pyridoxal 5'-phosphate(2-) in the cytosol. D-ribulose 5-phosphate.D-glyceraldehyde 3-phosphate pyridoxal 5'-phosphate-lyase (4.3.3.6), encoded by NP_014066.1 or NP_116596.1 or NP_013814.1 or NP_013813.1.
- dioxygen + pyridoxine -> hydrogen peroxide + pyridoxal in the cytosol. pyridoxine:oxygen oxidoreductase (deaminating) (1.1.3.12|1.4.3.5), encoded by NP_009591.1 or NP_011531.1.
- pyridoxaminium(1+) + H2O + dioxygen -> pyridoxal + ammonium + hydrogen peroxide in the cytosol. Pyridoxamine:oxygen oxidoreductase (deaminating) (1.4.3.5), encoded by NP_009591.1 or NP_011531.1.
- ATP(4-) + pyridoxaminium(1+) -> ADP(3-) + H+ + pyridoxamine 5'-phosphate(1-) in the cytosol. ATP:pyridoxal 5'-phosphotransferase (2.7.1.35), encoded by NP_010885.1 or NP_014424.1.
- H2O + dioxygen + pyridoxamine 5'-phosphate(1-) -> hydrogen peroxide + ammonium + pyridoxal 5'-phosphate(2-) in the cytosol. Pyridoxamine-5'-phosphate:oxygen oxidoreductase (deaminating) (1.4.3.5), encoded by NP_009591.1 or NP_011531.1.
- ATP(4-) + pyridoxine -> ADP(3-) + H+ + pyridoxine 5'-phosphate(2-) in the cytosol. ATP:pyridoxine 5'-phosphotransferase (2.7.1.35), encoded by NP_010885.1 or NP_014424.1.
- dioxygen + pyridoxine 5'-phosphate(2-) -> hydrogen peroxide + pyridoxal 5'-phosphate(2-) in the cytosol. Pyridoxine 5-phosphate:oxygen oxidoreductase (1.4.3.5), encoded by NP_009591.1 or NP_011531.1.

Genes: NP_015452.1, NP_009591.1, NP_011531.1, NP_010885.1, NP_014424.1, NP_014066.1, NP_116596.1, NP_013814.1, NP_013813.1